One subsystem of B_producta (DriesClose/Validation-PaRMMoSaHN), a genome-scale metabolic model of an organism or community that the file does not name: 95 reactions and 12 genes.

1. Butanoate:CoA ligase (AMP-forming), EC 6.2.1.2, 6.2.1.3
   ATP + CoA + Butyrate -> PPi + H+ + AMP + Butyryl-CoA  (cytosol)
   Genes: OCPOBL_06055 or OCPOBL_27065

2. Palmitate:CoA ligase (AMP-forming), EC 6.2.1.2, 6.2.1.3
   ATP + CoA + Palmitate -> PPi + H+ + AMP + Palmitoyl-CoA  (cytosol)
   Genes: OCPOBL_06055 or OCPOBL_27065

3. FACOAL140(ISO), EC 6.2.1.2, 6.2.1.3
   ATP + CoA + fa1 -> PPi + AMP + fa1coa  (cytosol)
   Genes: OCPOBL_06055 or OCPOBL_27065

4. FACOAL150(anteiso), EC 6.2.1.2, 6.2.1.3
   ATP + CoA + fa4 -> PPi + AMP + fa4coa  (cytosol)
   Genes: OCPOBL_06055 or OCPOBL_27065

5. FACOAL150(ISO), EC 6.2.1.2, 6.2.1.3
   ATP + CoA + fa3 -> PPi + AMP + fa3coa  (cytosol)
   Genes: OCPOBL_06055 or OCPOBL_27065

6. FACOAL160(ISO), EC 6.2.1.2, 6.2.1.3
   ATP + CoA + fa6 -> PPi + AMP + fa6coa  (cytosol)
   Genes: OCPOBL_06055 or OCPOBL_27065

7. FACOAL170(anteiso), EC 6.2.1.2, 6.2.1.3
   ATP + CoA + fa12 -> PPi + AMP + fa12coa  (cytosol)
   Genes: OCPOBL_06055 or OCPOBL_27065

8. FACOAL170(ISO), EC 6.2.1.2, 6.2.1.3
   ATP + CoA + fa11 -> PPi + AMP + fa11coa  (cytosol)
   Genes: OCPOBL_06055 or OCPOBL_27065

9. Dodecanoyl-[acyl-carrier protein]:malonyl-CoA C-acyltransferase(decarboxylating, oxoacyl- and enoyl-reducing), EC 1.3.1.9
   H+ + NADH + (2E)-Dodecenoyl-[acp] -> NAD + Dodecanoyl-ACP  (cytosol)
   Genes: OCPOBL_12825 or OCPOBL_15085 or OCPOBL_27065

10. dodecanoyl-[acyl-carrier-protein]:malonyl-[acyl-carrier-protein] C-acyltransferase (decarboxylating), EC 2.3.1.179, 2.3.1.41
   H+ + Dodecanoyl-ACP + Malonyl-acyl-carrierprotein- -> CO2 + 3-oxotetradecanoyl-acp + ACP  (cytosol)
   Genes: OCPOBL_03330 or OCPOBL_12785 or OCPOBL_15085 or OCPOBL_27065

11. (3R)-3-Hydroxytetradecanoyl-[acyl-carrier-protein]:NADP+ oxidoreductase, EC 2.3.1.86
   NADP + HMA <-> H+ + NADPH + 3-oxotetradecanoyl-acp  (cytosol)
   Genes: OCPOBL_15085 or OCPOBL_15240 or OCPOBL_21570 or OCPOBL_27065

12. Dodecanoyl-[acyl-carrier-protein] hydrolase, EC 3.1.2.21
   H2O + Dodecanoyl-ACP -> H+ + ACP + ddca  (cytosol)
   Genes: OCPOBL_13920 or OCPOBL_17075 or OCPOBL_28505

13. acyl-coenzyme A ligase, EC 6.2.1.2, 6.2.1.3
   ATP + CoA + ddca -> PPi + H+ + AMP + Lauroyl-CoA  (cytosol)
   Genes: OCPOBL_06055 or OCPOBL_27065

14. (3R)-3-Hydroxybutanoyl-[acyl-carrier-protein] hydro-lyase, EC 4.2.1.59, 4.2.1.58, 4.2.1.60, 4.2.1.61
   (R)-3-Hydroxybutanoyl-[acyl-carrier protein] -> H2O + But-2-enoyl-[acyl-carrier protein]  (cytosol)
   Genes: OCPOBL_03340

15. Butyryl-[acyl-carrier protein]:malonyl-CoA C-acyltransferase(decarboxylating, oxoacyl- and enoyl-reducing), EC 1.3.1.9
   H+ + NADH + But-2-enoyl-[acyl-carrier protein] -> NAD + Butyryl-ACP  (cytosol)
   Genes: OCPOBL_12825 or OCPOBL_15085 or OCPOBL_27065

16. butyryl-[acyl-carrier protein]:malonyl-[acyl-carrier-protein] C-acyltransferase (decarboxylating), EC 2.3.1.179, 2.3.1.41
   H+ + Butyryl-ACP + Malonyl-acyl-carrierprotein- -> CO2 + 3-Oxohexanoyl-[acp] + ACP  (cytosol)
   Genes: OCPOBL_03330 or OCPOBL_12785 or OCPOBL_15085 or OCPOBL_27065

17. (3R)-3-Hydroxyhexanoyl-[acyl-carrier-protein]:NADP+ oxidoreductase, EC 2.3.1.86
   NADP + D-3-Hydroxyhexanoyl-[acp] <-> H+ + NADPH + 3-Oxohexanoyl-[acp]  (cytosol)
   Genes: OCPOBL_15085 or OCPOBL_15240 or OCPOBL_21570 or OCPOBL_27065

18. 3-hydroxyacyl-[acyl-carrier-protein] dehydratase (n-C4:0), EC 4.2.1.59, 4.2.1.58, 4.2.1.60, 4.2.1.61
   (R)-3-Hydroxyacyl-[acyl-carrier protein] <-> H2O + But-2-enoyl-[acyl-carrier protein]  (cytosol)
   Genes: OCPOBL_03340

19. (3R)-3-Hydroxybutanoyl-[acyl-carrier-protein] hydro-lyase, EC 2.3.1.86
   D-3-Hydroxyhexanoyl-[acp] <-> H2O + (2E)-Hexenoyl-[acp]  (cytosol)
   Genes: OCPOBL_03340 or OCPOBL_15085 or OCPOBL_27065

20. Hexanoyl-[acyl-carrier protein]:malonyl-CoA C-acyltransferase(decarboxylating, oxoacyl- and enoyl-reducing), EC 1.3.1.9
   H+ + NADH + (2E)-Hexenoyl-[acp] -> NAD + Hexanoyl-ACP  (cytosol)
   Genes: OCPOBL_12825 or OCPOBL_15085 or OCPOBL_27065

21. hexanoyl-[acyl-carrier protein]:malonyl-[acyl-carrier-protein] C-acyltransferase (decarboxylating), EC 2.3.1.179, 2.3.1.41
   H+ + Hexanoyl-ACP + Malonyl-acyl-carrierprotein- -> CO2 + 3-oxooctanoyl-acp + ACP  (cytosol)
   Genes: OCPOBL_03330 or OCPOBL_12785 or OCPOBL_15085 or OCPOBL_27065

22. (3R)-3-Hydroxyoctanoyl-[acyl-carrier-protein]:NADP+ oxidoreductase, EC 2.3.1.86
   NADP + (R)-3-Hydroxyoctanoyl-[acyl-carrier protein] <-> H+ + NADPH + 3-oxooctanoyl-acp  (cytosol)
   Genes: OCPOBL_15085 or OCPOBL_15240 or OCPOBL_21570 or OCPOBL_27065

23. (3R)-3-Hydroxypalmitoyl-[acyl-carrier-protein] hydro-lyase, EC 2.3.1.86
   R-3-hydroxypalmitoyl-acyl-carrierprotein- <-> H2O + (2E)-Hexadecenoyl-[acp]  (cytosol)
   Genes: OCPOBL_03340 or OCPOBL_15085 or OCPOBL_27065

24. Hexadecanoyl-[acyl-carrier protein]:malonyl-CoA C-acyltransferase(decarboxylating, oxoacyl- and enoyl-reducing), EC 1.3.1.9
   H+ + NADH + (2E)-Hexadecenoyl-[acp] -> NAD + hexadecanoyl-acp  (cytosol)
   Genes: OCPOBL_12825 or OCPOBL_15085 or OCPOBL_27065

25. trans hexadecenoyl-[acp] reductase, EC 1.3.1.9
   H+ + NADH + (2E)-Hexadecenoyl-[acp] -> NAD + Palmitoyl-ACP  (cytosol)
   Genes: OCPOBL_12825

26. 3-oxoacyl-[acyl-carrier-protein] synthase (n-C18:0), EC 2.3.1.179, 2.3.1.41
   H+ + Malonyl-acyl-carrierprotein- + Palmitoyl-ACP -> CO2 + ACP + 3-Oxooctadecanoyl-[acyl-carrier protein]  (cytosol)
   Genes: OCPOBL_03330

27. 3-oxoacyl-[acyl-carrier-protein] reductase (n-C18:0), EC 1.1.1.100
   H+ + NADPH + 3-Oxooctadecanoyl-[acyl-carrier protein] <-> NADP + R-3-Hydroxyoctadecanoyl-acyl-carrierprotein-  (cytosol)
   Genes: OCPOBL_15240 or OCPOBL_21570

28. 3-hydroxyacyl-[acyl-carrier-protein] dehydratase (n-C18:0), EC 4.2.1.59, 4.2.1.58, 4.2.1.60, 4.2.1.61
   R-3-Hydroxyoctadecanoyl-acyl-carrierprotein- -> H2O + trans-octadec-2-enoyl-[acyl-carrier protein]  (cytosol)
   Genes: OCPOBL_03340

29. (3R)-3-Hydroxybutanoyl-[acyl-carrier-protein] hydro-lyase, EC 2.3.1.86
   (R)-3-Hydroxyoctanoyl-[acyl-carrier protein] -> H2O + (2E)-Octenoyl-[acp]  (cytosol)
   Genes: OCPOBL_03340 or OCPOBL_15085 or OCPOBL_27065

30. Octanoyl-[acyl-carrier protein]:malonyl-CoA C-acyltransferase(decarboxylating, oxoacyl- and enoyl-reducing), EC 1.3.1.9
   H+ + NADH + (2E)-Octenoyl-[acp] -> NAD + Octanoyl-ACP  (cytosol)
   Genes: OCPOBL_12825 or OCPOBL_15085 or OCPOBL_27065

31. Octanoyl-[acyl-carrier protein]:malonyl-[acyl-carrier-protein] C-acyltransferase (decarboxylating), EC 2.3.1.179, 2.3.1.41
   H+ + Octanoyl-ACP + Malonyl-acyl-carrierprotein- -> CO2 + 3-oxodecanoyl-acp + ACP  (cytosol)
   Genes: OCPOBL_03330 or OCPOBL_12785 or OCPOBL_15085 or OCPOBL_27065

32. (3R)-3-Hydroxydecanoyl-[acyl-carrier-protein]:NADP+ oxidoreductase, EC 2.3.1.86
   H+ + NADPH + 3-oxodecanoyl-acp -> NADP + (R)-3-Hydroxydecanoyl-[acyl-carrier protein]  (cytosol)
   Genes: OCPOBL_15085 or OCPOBL_15240 or OCPOBL_21570 or OCPOBL_27065

33. (3R)-3-Hydroxybutanoyl-[acyl-carrier-protein] hydro-lyase, EC 2.3.1.86
   (R)-3-Hydroxydecanoyl-[acyl-carrier protein] <-> H2O + (2E)-Decenoyl-[acp]  (cytosol)
   Genes: OCPOBL_03340 or OCPOBL_15085 or OCPOBL_27065

34. Decanoyl-[acyl-carrier protein]:malonyl-CoA C-acyltransferase(decarboxylating, oxoacyl- and enoyl-reducing), EC 1.3.1.9
   H+ + NADH + (2E)-Decenoyl-[acp] -> NAD + Decanoyl-ACP  (cytosol)
   Genes: OCPOBL_12825 or OCPOBL_15085 or OCPOBL_27065

35. Decanoyl-[acyl-carrier protein]:malonyl-[acyl-carrier-protein] C-acyltransferase (decarboxylating), EC 2.3.1.179, 2.3.1.41
   H+ + Decanoyl-ACP + Malonyl-acyl-carrierprotein- -> CO2 + 3-oxododecanoyl-acp + ACP  (cytosol)
   Genes: OCPOBL_03330 or OCPOBL_12785 or OCPOBL_15085 or OCPOBL_27065

36. (3R)-3-Hydroxydodecanoyl-[acyl-carrier-protein]:NADP+ oxidoreductase, EC 2.3.1.86
   NADP + D-3-Hydroxydodecanoyl-[acp] <-> H+ + NADPH + 3-oxododecanoyl-acp  (cytosol)
   Genes: OCPOBL_15085 or OCPOBL_15240 or OCPOBL_21570 or OCPOBL_27065

37. fatty-acyl-ACP hydrolase, EC 3.1.2.14
   H2O + Decanoyl-ACP -> H+ + ACP + Decanoate  (cytosol)

38. fatty-acid--CoA ligase (decanoate), peroxisomal, EC 6.2.1.2, 6.2.1.3
   ATP + CoA + Decanoate -> PPi + H+ + AMP + Decanoyl-CoA  (cytosol)
   Genes: OCPOBL_06055 or OCPOBL_27065

39. fatty-acyl-ACP hydrolase, EC 3.1.2.14
   H2O + Octanoyl-ACP -> H+ + ACP + octanoate  (cytosol)

40. octanoyl-CoA ligase, EC 6.2.1.2, 6.2.1.3
   ATP + CoA + octanoate -> PPi + H+ + AMP + Octanoyl-CoA  (cytosol)
   Genes: OCPOBL_06055 or OCPOBL_27065

41. (3R)-3-Hydroxypalmitoyl-[acyl-carrier-protein] hydro-lyase, EC 2.3.1.86
   HMA <-> H2O + (2E)-Tetradecenoyl-[acp]  (cytosol)
   Genes: OCPOBL_03340 or OCPOBL_15085 or OCPOBL_27065

42. Tetradecanoyl-[acyl-carrier protein]:malonyl-CoA C-acyltransferase(decarboxylating, oxoacyl- and enoyl-reducing), EC 1.3.1.9
   H+ + NADH + (2E)-Tetradecenoyl-[acp] -> NAD + Myristoyl-ACP  (cytosol)
   Genes: OCPOBL_12825 or OCPOBL_15085 or OCPOBL_27065

43. Tetradecanoyl-[acyl-carrier protein]:malonyl-[acyl-carrier-protein] C-acyltransferase (decarboxylating), EC 2.3.1.179, 2.3.1.41
   H+ + Myristoyl-ACP + Malonyl-acyl-carrierprotein- -> CO2 + 3-oxohexadecanoyl-acp + ACP  (cytosol)
   Genes: OCPOBL_03330 or OCPOBL_12785 or OCPOBL_15085 or OCPOBL_27065

44. (3R)-3-Hydroxypalmitoyl-[acyl-carrier-protein]:NADP+ oxidoreductase, EC 2.3.1.86
   NADP + R-3-hydroxypalmitoyl-acyl-carrierprotein- <-> H+ + NADPH + 3-oxohexadecanoyl-acp  (cytosol)
   Genes: OCPOBL_15085 or OCPOBL_15240 or OCPOBL_21570 or OCPOBL_27065

45. fatty-acyl-ACP hydrolase, EC 3.1.2.14
   H2O + Myristoyl-ACP -> H+ + ACP + Myristic acid  (cytosol)

46. acyl-coenzyme A ligase, EC 6.2.1.2, 6.2.1.3
   ATP + CoA + Myristic acid -> PPi + H+ + AMP + Myristoyl-CoA  (cytosol)
   Genes: OCPOBL_06055 or OCPOBL_27065

47. (3R)-3-Hydroxybutanoyl-[acyl-carrier protein]:NADP+ oxidoreductase, EC 2.3.1.86
   NADP + (R)-3-Hydroxybutanoyl-[acyl-carrier protein] <-> H+ + NADPH + Acetoacetyl-ACP  (cytosol)
   Genes: OCPOBL_15085 or OCPOBL_15240 or OCPOBL_21570 or OCPOBL_27065

48. Acyl-[acyl-carrier-protein]:malonyl-[acyl-carrier-protein] C-acyltransferase (decarboxylating), EC 2.3.1.179, 2.3.1.41
   H+ + Malonyl-acyl-carrierprotein- + Acetyl-ACP -> CO2 + Acetoacetyl-ACP + ACP  (cytosol)
   Genes: OCPOBL_03330 or OCPOBL_12785 or OCPOBL_15085 or OCPOBL_27065

49. acyl-[acyl-carrier-protein]:NAD+ oxidoreductase, EC 1.3.1.9
   H+ + NADH + trans-2,3-Dehydroacyl-[acyl-carrier protein] -> NAD + Acyl-[acyl-carrier protein]  (cytosol)
   Genes: OCPOBL_12825

50. (3R)-3-Hydroxypalmitoyl-[acyl-carrier protein] hydro-lyase, EC 4.2.1.59, 4.2.1.58, 4.2.1.60, 4.2.1.61
   R-3-hydroxypalmitoyl-acyl-carrierprotein- <-> H2O + 2-Hexadecenoyl-[acyl-carrier protein]  (cytosol)
   Genes: OCPOBL_03340

51. rxn07579, EC 1.3.1.9
   H+ + NADH + (2E)-Octadecenoyl-[acp] -> NAD + Stearoyl-[acyl-carrier protein]  (cytosol)
   Genes: OCPOBL_12825

52. RXN-9548, EC 3.1.2.14
   H2O + Stearoyl-[acyl-carrier protein] -> H+ + ACP + ocdca  (cytosol)

53. acyl-coenzyme A ligase, EC 6.2.1.2, 6.2.1.3
   ATP + CoA + ocdca -> PPi + H+ + AMP + strcoa  (cytosol)
   Genes: OCPOBL_06055 or OCPOBL_27065

54. 3-oxoacyl-[acyl-carrier-protein] synthase (n-C12:1), EC 2.3.1.179, 2.3.1.41
   H+ + Malonyl-acyl-carrierprotein- + cis-dec-3-enoyl-[acyl-carrier protein] -> CO2 + ACP + 3-oxo-cis-dodec-5-enoyl-[acyl-carrier protein]  (cytosol)
   Genes: OCPOBL_03330

55. 3-oxoacyl-[acyl-carrier-protein] reductase (n-C12:1), EC 1.1.1.100
   H+ + NADPH + 3-oxo-cis-dodec-5-enoyl-[acyl-carrier protein] <-> NADP + (R)-3-hydroxy-cis-dodec-5-enoyl-[acyl-carrier protein]  (cytosol)
   Genes: OCPOBL_15240 or OCPOBL_21570

56. 3-hydroxyacyl-[acyl-carrier-protein] dehydratase (n-C12:1), EC 4.2.1.59, 4.2.1.58, 4.2.1.60, 4.2.1.61
   (R)-3-hydroxy-cis-dodec-5-enoyl-[acyl-carrier protein] -> H2O + trans-3-cis-5-dodecenoyl-[acyl-carrier protein]  (cytosol)
   Genes: OCPOBL_03340

57. enoyl-[acyl-carrier-protein] reductase (NADH) (n-C12:1), EC 1.3.1.9
   H+ + NADH + trans-3-cis-5-dodecenoyl-[acyl-carrier protein] <-> NAD + cis-dodec-5-enoyl-[acyl-carrier protein]  (cytosol)
   Genes: OCPOBL_12825

58. 3-oxoacyl-[acyl-carrier-protein] synthase (n-C14:1), EC 2.3.1.179, 2.3.1.41
   H+ + Malonyl-acyl-carrierprotein- + cis-dodec-5-enoyl-[acyl-carrier protein] -> CO2 + ACP + 3-oxo-cis-myristol-7-eoyl-[acyl-carrier protein]  (cytosol)
   Genes: OCPOBL_03330

59. 3-oxoacyl-[acyl-carrier-protein] reductase (n-C14:1), EC 1.1.1.100
   H+ + NADPH + 3-oxo-cis-myristol-7-eoyl-[acyl-carrier protein] <-> NADP + (R)-3-hydroxy-cis-myristol-7-eoyl-[acyl-carrier protein]  (cytosol)
   Genes: OCPOBL_15240 or OCPOBL_21570

60. 3-hydroxyacyl-[acyl-carrier-protein] dehydratase (n-C14:1), EC 4.2.1.59, 4.2.1.58, 4.2.1.60, 4.2.1.61
   (R)-3-hydroxy-cis-myristol-7-eoyl-[acyl-carrier protein] -> H2O + trans-3-cis-7-myristoleoyl-[acyl-carrier protein]  (cytosol)
   Genes: OCPOBL_03340

61. enoyl-[acyl-carrier-protein] reductase (NADH) (n-C14:1), EC 1.3.1.9
   H+ + NADH + trans-3-cis-7-myristoleoyl-[acyl-carrier protein] <-> NAD + Tetradecenoyl-ACP  (cytosol)
   Genes: OCPOBL_12825

62. 3-oxoacyl-[acyl-carrier-protein] synthase (n-C16:1), EC 2.3.1.179, 2.3.1.41
   H+ + Malonyl-acyl-carrierprotein- + Tetradecenoyl-ACP -> CO2 + ACP + 3-oxo-cis-palm-9-eoyl-[acyl-carrier protein]  (cytosol)
   Genes: OCPOBL_03330

63. 3-oxoacyl-[acyl-carrier-protein] reductase (n-C16:1), EC 1.1.1.100
   H+ + NADPH + 3-oxo-cis-palm-9-eoyl-[acyl-carrier protein] <-> NADP + (R)-3-hydroxy-cis-palm-9-eoyl-[acyl-carrier protein]  (cytosol)
   Genes: OCPOBL_15240 or OCPOBL_21570

64. 3-hydroxyacyl-[acyl-carrier-protein] dehydratase (n-C16:1), EC 4.2.1.59, 4.2.1.58, 4.2.1.60, 4.2.1.61
   (R)-3-hydroxy-cis-palm-9-eoyl-[acyl-carrier protein] -> H2O + trans-3-cis-9-palmitoleoyl-[acyl-carrier protein]  (cytosol)
   Genes: OCPOBL_03340

65. enoyl-[acyl-carrier-protein] reductase (NADH) (n-C16:1), EC 1.3.1.9
   H+ + NADH + trans-3-cis-9-palmitoleoyl-[acyl-carrier protein] <-> NAD + Hexadecenoyl-ACP  (cytosol)
   Genes: OCPOBL_12825

66. 3-oxoacyl-[acyl-carrier-protein] synthase (n-C18:1), EC 2.3.1.179, 2.3.1.41
   H+ + Malonyl-acyl-carrierprotein- + Hexadecenoyl-ACP -> CO2 + ACP + 3-oxo-cis-vacc-11-enoyl-[acyl-carrier protein]  (cytosol)
   Genes: OCPOBL_03330

67. 3-oxoacyl-[acyl-carrier-protein] reductase (n-C18:1), EC 1.1.1.100
   H+ + NADPH + 3-oxo-cis-vacc-11-enoyl-[acyl-carrier protein] <-> NADP + (R)-3-hydroxy-cis-vacc-11-enoyl-[acyl-carrier protein]  (cytosol)
   Genes: OCPOBL_15240 or OCPOBL_21570

68. 3-hydroxyacyl-[acyl-carrier-protein] dehydratase (n-C18:1), EC 4.2.1.59, 4.2.1.58, 4.2.1.60, 4.2.1.61
   (R)-3-hydroxy-cis-vacc-11-enoyl-[acyl-carrier protein] -> H2O + trans-3-cis-11-vacceoyl-[acyl-carrier protein]  (cytosol)
   Genes: OCPOBL_03340

69. enoyl-[acyl-carrier-protein] reductase (NADH) (n-C18:1), EC 1.3.1.9
   H+ + NADH + trans-3-cis-11-vacceoyl-[acyl-carrier protein] <-> NAD + Octadecenoyl-ACP  (cytosol)
   Genes: OCPOBL_12825

70. fatty-acid-CoA ligase (decanoate transport via vectoral Co-A coupling), EC 6.2.1.2, 6.2.1.3
   ATP [cytosol] + CoA [cytosol] + H+ [extracellular space] + Decanoate [extracellular space] -> PPi [cytosol] + 2 H+ [cytosol] + AMP [cytosol] + Decanoyl-CoA [cytosol]
   Genes: OCPOBL_06055 or OCPOBL_27065

71. fatty-acid-CoA ligase (dodecanoate transport via vectoral Co-A coupling), EC 6.2.1.2, 6.2.1.3
   ATP [cytosol] + CoA [cytosol] + H+ [extracellular space] + ddca [extracellular space] -> PPi [cytosol] + 2 H+ [cytosol] + AMP [cytosol] + Lauroyl-CoA [cytosol]
   Genes: OCPOBL_06055 or OCPOBL_27065

72. fatty-acid-CoA ligase (tetradecanoate transport via vectoral Co-A coupling), EC 6.2.1.2, 6.2.1.3
   ATP [cytosol] + CoA [cytosol] + H+ [extracellular space] + Myristic acid [extracellular space] -> PPi [cytosol] + 2 H+ [cytosol] + AMP [cytosol] + Myristoyl-CoA [cytosol]
   Genes: OCPOBL_06055 or OCPOBL_27065

73. fatty-acid-CoA ligase (tetradecenoate transport via vectoral Co-A coupling), EC 6.2.1.2, 6.2.1.3
   ATP [cytosol] + CoA [cytosol] + H+ [extracellular space] + tetradecenoate [extracellular space] -> PPi [cytosol] + H+ [cytosol] + AMP [cytosol] + Tetradecenoyl-CoA [cytosol]
   Genes: OCPOBL_06055 or OCPOBL_27065

74. fatty-acid-CoA ligase (hexadecanoate transport via vectoral Co-A coupling), EC 6.2.1.2, 6.2.1.3
   ATP [cytosol] + CoA [cytosol] + H+ [extracellular space] + Palmitate [extracellular space] -> PPi [cytosol] + 2 H+ [cytosol] + AMP [cytosol] + Palmitoyl-CoA [cytosol]
   Genes: OCPOBL_06055 or OCPOBL_27065

75. fatty-acid-CoA ligase (hexadecenoate transport via vectoral Co-A coupling), EC 6.2.1.2, 6.2.1.3
   ATP [cytosol] + CoA [cytosol] + H+ [extracellular space] + hexadecenoate [extracellular space] -> PPi [cytosol] + H+ [cytosol] + AMP [cytosol] + Hexadecenoyl-CoA [cytosol]
   Genes: OCPOBL_06055 or OCPOBL_27065

76. fatty-acid-CoA ligase (octadecanoate transport via vectoral Co-A coupling), EC 6.2.1.2, 6.2.1.3
   ATP [cytosol] + CoA [cytosol] + H+ [extracellular space] + ocdca [extracellular space] -> PPi [cytosol] + 2 H+ [cytosol] + AMP [cytosol] + strcoa [cytosol]
   Genes: OCPOBL_06055 or OCPOBL_27065

77. fatty-acid-CoA ligase (octadecenoate transport via vectoral Co-A coupling), EC 6.2.1.2, 6.2.1.3
   ATP [cytosol] + CoA [cytosol] + H+ [extracellular space] + octadecenoate [extracellular space] -> PPi [cytosol] + H+ [cytosol] + AMP [cytosol] + Octadecenoyl-CoA [cytosol]
   Genes: OCPOBL_06055 or OCPOBL_27065

78. fatty-acid-CoA ligase (hexanoate transport via vectoral Co-A coupling), EC 6.2.1.2, 6.2.1.3
   ATP [cytosol] + CoA [cytosol] + H+ [extracellular space] + Hexanoate [extracellular space] -> PPi [cytosol] + 2 H+ [cytosol] + AMP [cytosol] + Hexanoyl-CoA [cytosol]
   Genes: OCPOBL_06055 or OCPOBL_27065

79. fatty-acid-CoA ligase (octanoate transport via vectoral Co-A coupling), EC 6.2.1.2, 6.2.1.3
   ATP [cytosol] + CoA [cytosol] + H+ [extracellular space] + octanoate [extracellular space] -> PPi [cytosol] + 2 H+ [cytosol] + AMP [cytosol] + Octanoyl-CoA [cytosol]
   Genes: OCPOBL_06055 or OCPOBL_27065

80. fatty-acid--CoA ligase (octadecynoate), EC 6.2.1.2, 6.2.1.3
   ATP + CoA + octadecynoate -> PPi + AMP + Octadecynoyl-CoA  (cytosol)
   Genes: OCPOBL_06055 or OCPOBL_27065

81. fatty-acyl-ACP hydrolase, EC 3.1.2.14
   H2O + Octadecanoyl-ACP -> H+ + ACP + ocdca  (cytosol)

82. fatty-acid--CoA ligase (Iso-C16:1), EC 6.2.1.2, 6.2.1.3
   ATP + CoA + Fatty acid (Iso-C16:1) <-> PPi + H+ + AMP + Iso-C16:1 CoA  (cytosol)
   Genes: OCPOBL_06055 or OCPOBL_27065

83. fatty-acid--CoA ligase (anteiso-C17:1), EC 6.2.1.2, 6.2.1.3
   ATP + CoA + Fatty acid (Anteiso-C17:1) <-> PPi + H+ + AMP + Anteiso-C17:1 CoA  (cytosol)
   Genes: OCPOBL_06055 or OCPOBL_27065

84. fatty-acid--CoA ligase (Iso-C17:1), EC 6.2.1.2, 6.2.1.3
   ATP + CoA + Fatty acid (Iso-C17:1) <-> PPi + H+ + AMP + Iso-C17:1 CoA  (cytosol)
   Genes: OCPOBL_06055 or OCPOBL_27065

85. fatty-acid--CoA ligase (Iso-C14:0), EC 6.2.1.2, 6.2.1.3
   ATP + CoA + fa1 -> PPi + AMP + Iso-C14:0 CoA  (cytosol)
   Genes: OCPOBL_06055 or OCPOBL_27065

86. fatty-acid--CoA ligase (anteiso-C15:0), EC 6.2.1.2, 6.2.1.3
   ATP + CoA + fa4 -> PPi + AMP + Anteiso-C15:0 CoA  (cytosol)
   Genes: OCPOBL_06055 or OCPOBL_27065

87. fatty-acid--CoA ligase (Iso-C15:0), EC 6.2.1.2, 6.2.1.3
   ATP + CoA + fa3 -> PPi + AMP + Iso-C15:0 CoA  (cytosol)
   Genes: OCPOBL_06055 or OCPOBL_27065

88. fatty-acid--CoA ligase (Iso-C16:0), EC 6.2.1.2, 6.2.1.3
   ATP + CoA + fa6 -> PPi + AMP + Iso-C16:0 CoA  (cytosol)
   Genes: OCPOBL_06055 or OCPOBL_27065

89. fatty-acid--CoA ligase (Iso-C17:0), EC 6.2.1.2, 6.2.1.3
   ATP + CoA + fa11 -> PPi + AMP + Iso-C17:0 CoA  (cytosol)
   Genes: OCPOBL_06055 or OCPOBL_27065

90. acyl coa transferase (c18:1(c9)), EC 6.2.1.2, 6.2.1.3
   ATP + CoA + Oleate -> PPi + H+ + AMP + cis-octadec-9-enoyl-coa  (cytosol)
   Genes: OCPOBL_06055 or OCPOBL_27065

91. b-ketoacyl synthetase (Iso-C14:0), EC 2.3.1.179, 2.3.1.41
   12 H+ + 8 NADPH + 4 Malonyl-acyl-carrierprotein- + Iso-C6:0 ACP -> 4 H2O + 4 CO2 + 8 NADP + 4 ACP + Iso-C14:0 ACP  (cytosol)
   Genes: OCPOBL_03330

92. b-ketoacyl synthetase (Iso-C15:0), EC 2.3.1.179, 2.3.1.41
   12 H+ + 8 NADPH + 4 Malonyl-acyl-carrierprotein- + Iso-C7:0 ACP -> 4 H2O + 4 CO2 + 8 NADP + 4 ACP + iso-C15:0 ACP  (cytosol)
   Genes: OCPOBL_03330

93. b-ketoacyl synthetase (C15:0), EC 2.3.1.179, 2.3.1.41
   15 H+ + 10 NADPH + 5 Malonyl-acyl-carrierprotein- + Fatty Acid (n-C5:0 ACP) -> 5 H2O + 5 CO2 + 10 NADP + 5 ACP + pentadecanoyl-ACP (n-C15:0ACP)  (cytosol)
   Genes: OCPOBL_03330

94. b-ketoacyl synthetase (Iso-C16:0), EC 2.3.1.179, 2.3.1.41
   15 H+ + 10 NADPH + 5 Malonyl-acyl-carrierprotein- + Iso-C6:0 ACP -> 5 H2O + 5 CO2 + 10 NADP + 5 ACP + Iso-C16:0 ACP  (cytosol)
   Genes: OCPOBL_03330

95. b-ketoacyl synthetase (C17:0), EC 2.3.1.179, 2.3.1.41
   18 H+ + 12 NADPH + 6 Malonyl-acyl-carrierprotein- + Fatty Acid (n-C5:0 ACP) -> 6 H2O + 6 CO2 + 12 NADP + 6 ACP + heptadecanoyl-ACP (n-C17:0ACP)  (cytosol)
   Genes: OCPOBL_03330

Subsystem: palmitate biosynthesis II (type II fatty acid synthase)